AGORA2 Escherichia coli HM65: Aminobenzoate degradation
Organism: Escherichia coli HM65
4 reactions and 5 genes.

reaction | equation | compartment | EC | gene rule | PMID
4HBZCL: 4 hydroxybenzoate carboxy lyase phenol forming | 4-hydroxybenzoate + H+ <=> CO2 + Phenol | cytosol | - | WP_000934942.1 or HM65_RS17315 | -
4NTPPH2: 4-Nitrophenyl phosphate phosphohydrolase | 4-nitrophenyl phosphate(2-) + H2O => H+ + phosphate + 4-Hydroxynitrobenzene, p-Nitrophenol | cytosol | 3.1.3.1, 3.1.3.2, 3.1.3.41 | WP_000114251.1 | -
AAT: ATP:anthranilate N-adenylyltransferase | anthranilate + ATP <=> N-Adenylylanthranilate + Diphosphate | cytosol | - | HM65_RS11860 | -
BZAMAH: Acylamide aminohydrolase | Benzamide + H2O => benzoate + Ammonium | cytosol | 3.5.1.4 | HM65_RS24130 | -